# Metabolic pathways - Costertonia aggregata (part 7 of 7)
KEGG pathway cagg01100
Organism: Costertonia aggregata (Prokaryotes > Bacteria > Bacteroidota > Costertonia)
Derived from the reference map by orthology, which does not show that the pathway is active here.

Further reactions
- Raffinose <=> Sucrose. Raffinose + H2O <=> D-Galactose + Sucrose (R01103, EC 3.2.1.22). Catalysed by alpha-galactosidase: HYG79_03090.
- Melibiose <=> D-Glucose. Melibiose + H2O <=> D-Galactose + D-Glucose (R01101, EC 3.2.1.22). Catalysed by alpha-galactosidase: HYG79_03090.
- D-Gal alpha 1->6D-Gal alpha 1->6D-Glucose <=> D-Galactose. D-Gal alpha 1->6D-Gal alpha 1->6D-Glucose + H2O <=> D-Galactose + Melibiose (R05549, EC 3.2.1.22). Catalysed by alpha-galactosidase: HYG79_03090.
- Raffinose <=> Stachyose. Stachyose + H2O <=> Raffinose + D-Galactose (R03634, EC 3.2.1.22). Catalysed by alpha-galactosidase: HYG79_03090.
- sn-Glycerol 3-phosphate <=> Glycerone phosphate. sn-Glycerol 3-phosphate + NAD+ <=> Glycerone phosphate + NADH + H+ (R00842, EC 1.1.1.94). Catalysed by glycerol-3-phosphate dehydrogenase (NAD(P)+): HYG79_09305.
- sn-Glycerol 3-phosphate <=> Glycerone phosphate. sn-Glycerol 3-phosphate + NADP+ <=> Glycerone phosphate + NADPH + H+ (R00844, EC 1.1.1.94). Catalysed by glycerol-3-phosphate dehydrogenase (NAD(P)+): HYG79_09305.
- sn-Glycerol 3-phosphate <=> Glycerol. ATP + Glycerol <=> ADP + sn-Glycerol 3-phosphate (R00847, EC 2.7.1.30). Catalysed by glycerol kinase: glpK (HYG79_02155).
- sn-Glycerol 3-phosphate <=> Glycerone phosphate. sn-Glycerol 3-phosphate + FAD <=> Glycerone phosphate + FADH2 (R00848, EC 1.1.5.3). Catalysed by glycerol-3-phosphate dehydrogenase: HYG79_09300.
- 1-Organyl-2-lyso-sn-glycero-3-phosphocholine <=> 1-Radyl-2-acyl-sn-glycero-3-phosphocholine. 1-Radyl-2-acyl-sn-glycero-3-phosphocholine + H2O <=> 1-Organyl-2-lyso-sn-glycero-3-phosphocholine + Carboxylate (R07387, EC 3.1.1.4). Catalysed by phospholipase A1/A2: HYG79_06300.
- 1,2-Diacyl-sn-glycerol <=> Phosphatidate. ATP + 1,2-Diacyl-sn-glycerol <=> ADP + Phosphatidate (R02240, EC 2.7.1.107). Catalysed by diacylglycerol kinase (ATP): HYG79_16100.
- N-Acetyl-D-glucosamine 6-phosphate <=> N-Acetylmuramic acid 6-phosphate. (R)-Lactate + N-Acetyl-D-glucosamine 6-phosphate <=> N-Acetylmuramic acid 6-phosphate + H2O (R08555, EC 4.2.1.126). Catalysed by N-acetylmuramic acid 6-phosphate etherase: murQ (HYG79_01435).
- 1-Aminocyclopropane-1-carboxylate <=> 2-Oxobutanoate. 1-Aminocyclopropane-1-carboxylate + H2O <=> 2-Oxobutanoate + Ammonia (R00997, EC 3.5.99.7). Catalysed by 1-aminocyclopropane-1-carboxylate deaminase: HYG79_11200.
- Phytic acid <=> D-myo-Inositol 1,2,4,5,6-pentakisphosphate. Phytic acid + H2O <=> D-myo-Inositol 1,2,4,5,6-pentakisphosphate + Orthophosphate (R03371, EC 3.1.3.8). Catalysed by 3-phytase: HYG79_09800.
- Lactosylceramide <=> Globotriaosylceramide. H2O + Globotriaosylceramide <=> D-Galactose + Lactosylceramide (R05961, EC 3.2.1.22). Catalysed by alpha-galactosidase: HYG79_03090.
- Globotriaosylceramide <=> Globoside. H2O + Globoside <=> N-Acetyl-D-galactosamine + Globotriaosylceramide (R05963, EC 3.2.1.52). Catalysed by hexosaminidase: HYG79_13585.
- GM3 <=> GM2. GM2 + H2O <=> GM3 + N-Acetyl-D-galactosamine (R06004, EC 3.2.1.52). Catalysed by hexosaminidase: HYG79_13585.
- 4-Deoxy-L-threo-hex-4-enopyranuronate <=> 5-Dehydro-4-deoxy-D-glucuronate (R13196, EC 4.2.99.25). Catalysed by unsaturated pyranuronate lyase: HYG79_11930.
- Cardiolipin <=> Phosphatidylglycerol. 2 Phosphatidylglycerol <=> Cardiolipin + Glycerol (R07390, EC 2.7.8.-). Catalysed by cardiolipin synthase A/B: cls (HYG79_06395), cls (HYG79_14850).
- D-Glucose 6-phosphate <=> D-Fructose 6-phosphate (R00771, EC 5.3.1.9). Catalysed by glucose-6-phosphate isomerase: pgi.
- Lactosylceramide <=> Glucosylceramide. Lactosylceramide + H2O <=> Glucosylceramide + D-Galactose (R03355, EC 3.2.1.23). Catalysed by beta-galactosidase: HYG79_04565, HYG79_06865.
- Lactosylceramide sulfate <=> Gangliotriaosylceramide-II3 sulfate. Gangliotriaosylceramide-II3 sulfate + H2O <=> Lactosylceramide sulfate + N-Acetyl-D-galactosamine (R12963, EC 3.2.1.52). Catalysed by hexosaminidase: HYG79_13585.
- Glutathione <=> Cys-Gly. Glutathione + H2O <=> Cys-Gly + L-Glutamate (R00494, EC 3.4.19.13). Catalysed by gamma-glutamyltranspeptidase / glutathione hydrolase: ggt (HYG79_17105).
- Cys-Gly <=> Glycine + L-Cysteine. Cys-Gly + H2O <=> L-Cysteine + Glycine (R00899, EC 3.4.11.2, 3.4.13.-). Catalysed by aminopeptidase N: HYG79_16430; dipeptidase D: HYG79_01640.
- Glutathione <=> (5-L-Glutamyl)-L-amino acid. Glutathione + L-Amino acid <=> Cys-Gly + (5-L-Glutamyl)-L-amino acid (R01262, EC 2.3.2.2). Catalysed by gamma-glutamyltranspeptidase / glutathione hydrolase: ggt.
- R-S-Glutathione <=> R-S-Cysteinylglycine. R-S-Glutathione + H2O <=> R-S-Cysteinylglycine + L-Glutamate (R03916, EC 2.3.2.2). Catalysed by gamma-glutamyltranspeptidase / glutathione hydrolase: ggt.
- R-S-Cysteinylglycine <=> S-Substituted L-cysteine. R-S-Cysteinylglycine + H2O <=> S-Substituted L-cysteine + Glycine (R04951, EC 3.4.11.2, 3.4.13.-). Catalysed by aminopeptidase N: HYG79_16430; dipeptidase D: HYG79_01640.
- Glutathione disulfide <=> Glutathione. 2 Glutathione + NADP+ <=> Glutathione disulfide + NADPH + H+ (R00115, EC 1.8.1.7). Catalysed by glutathione reductase (NADPH): HYG79_06115.
- Nitroalkane <=> Nitrite. Ethylnitronate + Oxygen + Reduced FMN <=> Acetaldehyde + Nitrite + FMN + H2O (R00025, EC 1.13.12.16). Catalysed by nitronate monooxygenase: HYG79_09350.
- L-Asparagine <=> L-Aspartate. L-Asparagine + H2O <=> L-Aspartate + Ammonia (R00485, EC 3.5.1.1). Catalysed by L-asparaginase: HYG79_04390, HYG79_05035, HYG79_05385.
- Nitrile <=> Ammonia. Nitrile + 2 H2O <=> Carboxylate + Ammonia (R00540, EC 3.5.5.1). Catalysed by nitrilase: HYG79_10465.
- L-Asparagine <=> L-Aspartate. ATP + L-Aspartate + L-Glutamine + H2O <=> AMP + Diphosphate + L-Asparagine + L-Glutamate (R00578, EC 6.3.5.4). Catalysed by asparagine synthase (glutamine-hydrolysing): asnB (HYG79_12725).
- ITP <=> IMP. ITP + H2O <=> IMP + Diphosphate (R00720, EC 3.6.1.66). Catalysed by XTP/dITP diphosphohydrolase: HYG79_00575.
- ITP <=> IDP. ATP + IDP <=> ADP + ITP (R00722, EC 2.7.4.6). Catalysed by nucleoside-diphosphate kinase: HYG79_01605.
- Dolichyl phosphate D-mannose <=> GDP-mannose + Dolichyl phosphate. GDP-mannose + Dolichyl phosphate <=> GDP + Dolichyl phosphate D-mannose (R01009, EC 2.4.1.83). Catalysed by dolichol-phosphate mannosyltransferase: HYG79_10110.
- O-Acetyl-L-homoserine <=> L-Homocysteine. O-Acetyl-L-homoserine + Hydrogen sulfide <=> L-Homocysteine + Acetate (R01287, EC 2.5.1.49). Catalysed by O-acetylhomoserine (thiol)-lyase: HYG79_03570.
- 2-Oxosuccinamate <=> Oxaloacetate. 2-Oxosuccinamate + H2O <=> Oxaloacetate + Ammonia (R00348, EC 3.5.1.3). Catalysed by omega-amidase: HYG79_09520.
- Acyl-[acyl-carrier protein] <=> trans-2,3-Dehydroacyl-[acyl-carrier protein]. Acyl-[acyl-carrier protein] + NADP+ <=> trans-2,3-Dehydroacyl-[acyl-carrier protein] + NADPH + H+ (R01404, EC 1.3.1.10, 1.3.1.104). Catalysed by enoyl-[acyl-carrier protein] reductase I: HYG79_00255; enoyl-[acyl-carrier protein] reductase III: HYG79_16880.
- D-Xylose <=> D-Xylulose (R01432, EC 5.3.1.5). Catalysed by xylose isomerase: xylA.
- Cob(I)alamin <=> Cobamide coenzyme. ATP + Cob(I)alamin <=> Triphosphate + Cobamide coenzyme (R01492, EC 2.5.1.17). Catalysed by cob(I)alamin adenosyltransferase: HYG79_13765.
- Deoxycytidine <=> dCMP. dCMP + H2O <=> Deoxycytidine + Orthophosphate (R01664, EC 3.1.3.5). Catalysed by 5'-nucleotidase: HYG79_00300; 5'/3'-nucleotidase: surE.
- Deoxycytidine <=> dCMP. ATP + Deoxycytidine <=> ADP + dCMP (R01666, EC 2.7.1.74). Catalysed by deoxyadenosine/deoxycytidine kinase: HYG79_03595.
- Pyridoxal <=> Pyridoxamine. Pyridoxamine + H2O + Oxygen <=> Pyridoxal + Ammonia + Hydrogen peroxide (R01710, EC 1.4.3.5). Catalysed by pyridoxamine 5'-phosphate oxidase: HYG79_13915, pdxH.
- Pyridoxal <=> Pyridoxine. Pyridoxine + Oxygen <=> Pyridoxal + Hydrogen peroxide (R01711, EC 1.4.3.5). Catalysed by pyridoxamine 5'-phosphate oxidase: HYG79_13915, pdxH.
- (R)-S-Lactoylglutathione <=> (R)-Lactate. (R)-S-Lactoylglutathione + H2O <=> Glutathione + (R)-Lactate (R01736, EC 3.1.2.6). Catalysed by hydroxyacylglutathione hydrolase: HYG79_12600.
- O-Acetyl-L-homoserine <=> L-Homocysteine. O-Acetyl-L-homoserine + Thiosulfate + Thioredoxin + H+ <=> L-Homocysteine + Sulfite + Thioredoxin disulfide + Acetate (R02026). Catalysed by O-acetylhomoserine (thiol)-lyase: HYG79_03570.
- Imidazole-4-acetaldehyde <=> Imidazole-4-acetate. Imidazole-4-acetaldehyde + NAD+ + H2O <=> Imidazole-4-acetate + NADH + H+ (R04065, EC 1.2.1.3). Catalysed by aldehyde dehydrogenase (NAD+): HYG79_12415.
- N-Methylhistamine <=> Methylimidazole acetaldehyde. N-Methylhistamine + H2O + Oxygen <=> Methylimidazole acetaldehyde + Ammonia + Hydrogen peroxide (R04674, EC 1.4.3.4). Catalysed by monoamine oxidase: HYG79_06460, HYG79_06475, HYG79_06600.
- Arachidonate <=> Phosphatidylcholine. Phosphatidylcholine + H2O <=> 1-Acyl-sn-glycero-3-phosphocholine + Arachidonate (R01317, EC 3.1.1.4). Catalysed by phospholipase A1/A2: HYG79_06300.
- Nicotinamide-beta-riboside <=> Nicotinamide. Nicotinamide-beta-riboside + Orthophosphate <=> Nicotinamide + alpha-D-Ribose 1-phosphate (R02294, EC 2.4.2.1). Catalysed by purine-nucleoside phosphorylase: HYG79_10625.
- Nicotinamide-beta-riboside <=> Nicotinamide D-ribonucleotide. Nicotinamide D-ribonucleotide + H2O <=> Nicotinamide-beta-riboside + Orthophosphate (R02323, EC 3.1.3.5). Catalysed by 5'-nucleotidase: HYG79_00300; 5'/3'-nucleotidase: surE.
- Nicotinamide D-ribonucleotide <=> NAD+. ATP + Nicotinamide D-ribonucleotide <=> Diphosphate + NAD+ (R00137, EC 2.7.7.18). Catalysed by nicotinate-nucleotide adenylyltransferase: HYG79_07130.
- L-Rhamnose <=> L-Rhamnulose (R02437, EC 5.3.1.14). Catalysed by L-rhamnose isomerase / sugar isomerase: HYG79_04510.
- Deoxycytidine <=> Deoxyuridine. Deoxycytidine + H2O <=> Deoxyuridine + Ammonia (R02485, EC 3.5.4.5). Catalysed by cytidine deaminase: cdd.
- Deoxyuridine <=> dUMP. ATP + Deoxyuridine <=> ADP + dUMP (R02099, EC 2.7.1.21). Catalysed by thymidine kinase: HYG79_08830.
- Deoxyuridine <=> dUMP. dUMP + H2O <=> Deoxyuridine + Orthophosphate (R02102, EC 3.1.3.5). Catalysed by 5'-nucleotidase: HYG79_00300; 5'/3'-nucleotidase: surE.
- Deoxyuridine <=> Uracil. Deoxyuridine + Orthophosphate <=> Uracil + 2-Deoxy-D-ribose 1-phosphate (R02484, EC 2.4.2.3, 2.4.2.1). Catalysed by uridine phosphorylase: HYG79_16930; purine-nucleoside phosphorylase: HYG79_10625.
- (R)-Lactaldehyde <=> Methylglyoxal. (R)-Lactaldehyde + NAD+ <=> Methylglyoxal + NADH + H+ (R02527, EC 1.1.1.79). Catalysed by glyoxylate/hydroxypyruvate reductase: HYG79_17165.
- (R)-S-Lactoylglutathione <=> Methylglyoxal. (R)-S-Lactoylglutathione <=> Glutathione + Methylglyoxal (R02530, EC 4.4.1.5). Catalysed by lactoylglutathione lyase: HYG79_05670, HYG79_08875, HYG79_15740.
- beta-D-Fructose 6-phosphate <=> alpha-D-Glucose 6-phosphate. alpha-D-Glucose 6-phosphate <=> beta-D-Fructose 6-phosphate (R02740, EC 5.3.1.9). Catalysed by glucose-6-phosphate isomerase: pgi.
- 3-Oxoacyl-[acyl-carrier protein] <=> (3R)-3-Hydroxyacyl-[acyl-carrier protein]. (3R)-3-Hydroxyacyl-[acyl-carrier protein] + NADP+ <=> 3-Oxoacyl-[acyl-carrier protein] + NADPH + H+ (R02767, EC 1.1.1.100). Catalysed by 3-oxoacyl-[acyl-carrier protein] reductase: HYG79_06370, HYG79_06580, HYG79_06735, HYG79_14790, HYG79_15775, fabG.
- (3R)-3-Hydroxyacyl-[acyl-carrier protein] <=> trans-2,3-Dehydroacyl-[acyl-carrier protein]. (3R)-3-Hydroxyacyl-[acyl-carrier protein] <=> trans-2,3-Dehydroacyl-[acyl-carrier protein] + H2O (R10208, EC 4.2.1.59). Catalysed by 3-hydroxyacyl-[acyl-carrier-protein] dehydratase: HYG79_16875; UDP-3-O-[3-hydroxymyristoyl] N-acetylglucosamine deacetylase / 3-hydroxyacyl-[acyl-carrier-protein] dehydratase: HYG79_17440.
- UDP-N-acetylmuramoyl-L-alanine <=> UDP-N-acetylmuramoyl-L-alanyl-D-glutamate. ATP + UDP-N-acetylmuramoyl-L-alanine + D-Glutamate <=> ADP + Orthophosphate + UDP-N-acetylmuramoyl-L-alanyl-D-glutamate (R02783, EC 6.3.2.9). Catalysed by UDP-N-acetylmuramoylalanine--D-glutamate ligase: murD (HYG79_03230).
- UDP-N-acetylmuramoyl-L-alanyl-gamma-D-glutamyl-L-lysine <=> UDPMurNAc(oyl-L-Ala-D-gamma-Glu-L-Lys-D-Ala-D-Ala). ATP + UDP-N-acetylmuramoyl-L-alanyl-gamma-D-glutamyl-L-lysine + D-Alanyl-D-alanine <=> ADP + Orthophosphate + UDPMurNAc(oyl-L-Ala-D-gamma-Glu-L-Lys-D-Ala-D-Ala) (R04573, EC 6.3.2.10). Catalysed by UDP-N-acetylmuramoyl-tripeptide--D-alanyl-D-alanine ligase: murF.
- UDPMurNAc(oyl-L-Ala-D-gamma-Glu-L-Lys-D-Ala-D-Ala) <=> MurAc(oyl-L-Ala-D-gamma-Glu-L-Lys-D-Ala-D-Ala)-diphospho-undecaprenol. UDPMurNAc(oyl-L-Ala-D-gamma-Glu-L-Lys-D-Ala-D-Ala) + di-trans,poly-cis-Undecaprenyl phosphate <=> UMP + MurAc(oyl-L-Ala-D-gamma-Glu-L-Lys-D-Ala-D-Ala)-diphospho-undecaprenol (R05629, EC 2.7.8.13). Catalysed by phospho-N-acetylmuramoyl-pentapeptide-transferase: HYG79_03235.
- MurAc(oyl-L-Ala-D-gamma-Glu-L-Lys-D-Ala-D-Ala)-diphospho-undecaprenol <=> Undecaprenyl-diphospho-N-acetylmuramoyl-(N-acetylglucosamine)-L-alanyl-gamma-D-glutamyl-L-lysyl-D-alanyl-D-alanine. MurAc(oyl-L-Ala-D-gamma-Glu-L-Lys-D-Ala-D-Ala)-diphospho-undecaprenol + UDP-N-acetyl-alpha-D-glucosamine <=> Undecaprenyl-diphospho-N-acetylmuramoyl-(N-acetylglucosamine)-L-alanyl-gamma-D-glutamyl-L-lysyl-D-alanyl-D-alanine + UDP (R05662, EC 2.4.1.227). Catalysed by UDP-N-acetylglucosamine--N-acetylmuramyl-(pentapeptide) pyrophosphoryl-undecaprenol N-acetylglucosamine transferase: murG.
- XTP <=> Xanthosine 5'-phosphate. XTP + H2O <=> Xanthosine 5'-phosphate + Diphosphate (R02720, EC 3.6.1.66). Catalysed by XTP/dITP diphosphohydrolase: HYG79_00575.
- 5-Hydroxyindoleacetaldehyde <=> Serotonin. Serotonin + H2O + Oxygen <=> 5-Hydroxyindoleacetaldehyde + Ammonia + Hydrogen peroxide (R02908, EC 1.4.3.4). Catalysed by monoamine oxidase: HYG79_06460, HYG79_06475, HYG79_06600.
- Pantetheine <=> Pantetheine 4'-phosphate. ATP + Pantetheine <=> ADP + Pantetheine 4'-phosphate (R02971, EC 2.7.1.33). Catalysed by type III pantothenate kinase: HYG79_10655.
- UDP-N-acetylmuramoyl-L-alanine <=> UDP-N-acetylmuramate. ATP + UDP-N-acetylmuramate + L-Alanine <=> ADP + Orthophosphate + UDP-N-acetylmuramoyl-L-alanine (R03193, EC 6.3.2.8). Catalysed by UDP-N-acetylmuramate--alanine ligase: HYG79_03215.
- 4-Trimethylammoniobutanal <=> 4-Trimethylammoniobutanoate. 4-Trimethylammoniobutanal + NAD+ + H2O <=> 4-Trimethylammoniobutanoate + NADH + H+ (R03283, EC 1.2.1.3). Catalysed by aldehyde dehydrogenase (NAD+): HYG79_12415.
- Vitamin K1 epoxide <=> Phylloquinol. Gla protein + Vitamin K1 epoxide + H2O <=> Gla protein precursor + Phylloquinol + CO2 + Oxygen (R05144, EC 4.1.1.90). Catalysed by vitamin K-dependent gamma-carboxylase: HYG79_05565.
- 3'-AMP <=> Adenosine. 3'-AMP + H2O <=> Adenosine + Orthophosphate (R01562, EC 3.1.3.6). Catalysed by 5'/3'-nucleotidase: surE.
- 3'-UMP <=> Uridine. 3'-UMP + H2O <=> Uridine + Orthophosphate (R01877, EC 3.1.3.6). Catalysed by 5'/3'-nucleotidase: surE.
- Carbamate <=> Carbamoyl phosphate. ATP + Carbamate <=> ADP + Carbamoyl phosphate (R01395, EC 6.3.5.5). Catalysed by carbamoyl-phosphate synthase large subunit: carB; carbamoyl-phosphate synthase small subunit: carA.
- D-Allose 6-phosphate <=> D-Allulose 6-phosphate (R09030, EC 5.3.1.6). Catalysed by ribose 5-phosphate isomerase B: HYG79_07970.
- L-Selenocysteine <=> L-Alanine + Hydrogen selenide. L-Selenocysteine + Reduced acceptor <=> Hydrogen selenide + L-Alanine + Acceptor (R03599, EC 4.4.1.16). Catalysed by cysteine desulfurase / selenocysteine lyase: HYG79_08365.
- Linoleate <=> Phosphatidylcholine. Phosphatidylcholine + H2O <=> 1-Acyl-sn-glycero-3-phosphocholine + Linoleate (R07064, EC 3.1.1.4). Catalysed by phospholipase A1/A2: HYG79_06300.
- Glutaminyl-tRNA <=> L-Glutamine. ATP + L-Glutamine + tRNA(Gln) <=> AMP + Diphosphate + Glutaminyl-tRNA (R03652, EC 6.1.1.18). Catalysed by glutaminyl-tRNA synthetase: HYG79_07915.
- Aminoacetone <=> Methylglyoxal. Aminoacetone + H2O + Oxygen <=> Methylglyoxal + Ammonia + Hydrogen peroxide (R02529, EC 1.4.3.4). Catalysed by monoamine oxidase: HYG79_06460, HYG79_06475, HYG79_06600.
- Phylloquinone <=> Phylloquinol. Phylloquinone + NADH + H+ <=> Phylloquinol + NAD+ (R03816, EC 1.6.5.2). Catalysed by NAD(P)H dehydrogenase (quinone): HYG79_06670.
- 3'-CMP <=> Cytidine. 3'-CMP + H2O <=> Cytidine + Orthophosphate (R02370, EC 3.1.3.6). Catalysed by 5'/3'-nucleotidase: surE.
- Globoside <=> alpha-D-Galactosyl-(1->4)-beta-D-galactosyl-(1->4)-beta-D-glucosyl-(1<->1)-ceramide. alpha-D-Galactosyl-(1->4)-beta-D-galactosyl-(1->4)-beta-D-glucosyl-(1<->1)-ceramide + N-Acetyl-D-galactosamine <=> Globoside + H2O (R04184, EC 3.2.1.52). Catalysed by hexosaminidase: HYG79_13585.
- alpha-D-Galactosyl-(1->4)-beta-D-galactosyl-(1->4)-beta-D-glucosyl-(1<->1)-ceramide <=> Lactosylceramide. alpha-D-Galactosyl-(1->4)-beta-D-galactosyl-(1->4)-beta-D-glucosyl-(1<->1)-ceramide + H2O <=> D-Galactose + Lactosylceramide (R03618, EC 3.2.1.22). Catalysed by alpha-galactosidase: HYG79_03090.
- N-Acetyl-D-galactosaminyl-(N-acetylneuraminyl)-D-galactosyl-D-glucosylceramide <=> GM3. N-Acetyl-D-galactosaminyl-(N-acetylneuraminyl)-D-galactosyl-D-glucosylceramide + H2O <=> GM3 + N-Acetyl-D-galactosamine (R04586, EC 3.2.1.52). Catalysed by hexosaminidase: HYG79_13585.
- 5-Hydroxyindoleacetaldehyde <=> 5-Hydroxyindoleacetate. 5-Hydroxyindoleacetaldehyde + NAD+ + H2O <=> 5-Hydroxyindoleacetate + H+ + NADH (R04903, EC 1.2.1.3). Catalysed by aldehyde dehydrogenase (NAD+): HYG79_12415.
- 5-Hydroxykynurenamine <=> 4,6-Dihydroxyquinoline. 5-Hydroxykynurenamine + H2O + Oxygen <=> 4,6-Dihydroxyquinoline + Ammonia + Hydrogen peroxide + H2O (R04908, EC 1.4.3.4). Catalysed by monoamine oxidase: HYG79_06460, HYG79_06475, HYG79_06600.
- Se-Methyl-L-selenocysteine <=> Methaneselenol. Se-Methyl-L-selenocysteine + H2O <=> Pyruvate + Ammonia + Methaneselenol (R09366, EC 4.4.1.1). Catalysed by cystathionine gamma-lyase: HYG79_09380.
- L-Selenocystathionine <=> Selenohomocysteine. L-Selenocystathionine + H2O <=> Selenohomocysteine + Ammonia + Pyruvate (R04941, EC 4.4.1.13). Catalysed by cysteine-S-conjugate beta-lyase: HYG79_15845.
- Selenohomocysteine <=> L-Selenomethionine. Selenohomocysteine + 5-Methyltetrahydropteroyltri-L-glutamate <=> L-Selenomethionine + Tetrahydropteroyltri-L-glutamate (R09365, EC 2.1.1.13). Catalysed by 5-methyltetrahydrofolate--homocysteine methyltransferase: HYG79_03480, HYG79_03485.
- L-Selenomethionine <=> Methaneselenol. L-Selenomethionine + H2O <=> Methaneselenol + Ammonia + 2-Oxobutanoate (R04770, EC 4.4.1.1, 4.4.1.11). Catalysed by cystathionine gamma-lyase: HYG79_09380; methionine-gamma-lyase: HYG79_16115.
- L-Selenomethionine <=> Selenomethionyl-tRNA(Met). ATP + L-Selenomethionine + tRNA(Met) <=> AMP + Diphosphate + Selenomethionyl-tRNA(Met) (R04773, EC 6.1.1.10). Catalysed by methionyl-tRNA synthetase: metG (HYG79_05795).
- GA2 <=> Lactosylceramide. GA2 + H2O <=> Lactosylceramide + N-Acetyl-D-galactosamine (R03492, EC 3.2.1.52). Catalysed by hexosaminidase: HYG79_13585.
- Guanosine 3'-phosphate <=> Guanosine. Guanosine 3'-phosphate + H2O <=> Guanosine + Orthophosphate (R02148, EC 3.1.3.6). Catalysed by 5'/3'-nucleotidase: surE.
- trans-3-Chloroacrylic acid <=> trans-3-Chloroallyl aldehyde. trans-3-Chloroallyl aldehyde + H2O <=> trans-3-Chloroacrylic acid + 2 H+ (R05237, EC 1.2.1.3). Catalysed by aldehyde dehydrogenase (NAD+): HYG79_12415.
- cis-3-Chloroacrylic acid <=> cis-3-Chloroallyl aldehyde. cis-3-Chloroallyl aldehyde + H2O <=> cis-3-Chloroacrylic acid + 2 H+ (R05238, EC 1.2.1.3). Catalysed by aldehyde dehydrogenase (NAD+): HYG79_12415.
- Chloroacetic acid <=> Chloroacetaldehyde. Chloroacetaldehyde + NAD+ + H2O <=> Chloroacetic acid + NADH + H+ (R05286, EC 1.2.1.3). Catalysed by aldehyde dehydrogenase (NAD+): HYG79_12415.
- L-Allothreonine <=> Glycine. L-Allothreonine <=> Glycine + Acetaldehyde (R06171, EC 4.1.2.48). Catalysed by threonine aldolase: HYG79_17805.
- (6Z,9Z,12Z)-Octadecatrienoic acid <=> Linoleate. Linoleate + 2 Reduced ferredoxin + Oxygen + 2 H+ <=> (6Z,9Z,12Z)-Octadecatrienoic acid + 2 Oxidized ferredoxin + 2 H2O (R07063, EC 1.14.19.46). Catalysed by sn-1 linoleoyl-lipid 6-desaturase: HYG79_02970.
- 1-(1-Alkenyl)-sn-glycero-3-phosphoethanolamine <=> O-1-Alk-1-enyl-2-acyl-sn-glycero-3-phosphoethanolamine. O-1-Alk-1-enyl-2-acyl-sn-glycero-3-phosphoethanolamine + H2O <=> 1-(1-Alkenyl)-sn-glycero-3-phosphoethanolamine + Carboxylate (R07379, EC 3.1.1.4). Catalysed by phospholipase A1/A2: HYG79_06300.
- 2,3-Epoxymenaquinone <=> Menaquinol. 2,3-Epoxymenaquinone + Gla protein + H2O <=> Menaquinol + Gla protein precursor + CO2 + Oxygen (R09991, EC 4.1.1.90). Catalysed by vitamin K-dependent gamma-carboxylase: HYG79_05565.
- L-Allothreonine <=> L-2-Amino-3-oxobutanoic acid. L-Allothreonine + NADP+ <=> L-2-Amino-3-oxobutanoic acid + NADPH + H+ (R10851, EC 1.1.1.381). Catalysed by 3-hydroxy acid dehydrogenase / malonic semialdehyde reductase: HYG79_09180.
- (S)-2-Aminobutanoate <=> 2-Oxobutanoate. (S)-2-Aminobutanoate + 2-Oxoglutarate <=> 2-Oxobutanoate + L-Glutamate (R10991, EC 2.6.1.42). Catalysed by branched-chain amino acid aminotransferase: HYG79_13150, HYG79_15675.
- gamma-L-Glutamyl-L-2-aminobutyrate <=> Ophthalmate. ATP + gamma-L-Glutamyl-L-2-aminobutyrate + Glycine <=> ADP + Orthophosphate + Ophthalmate (R10994, EC 6.3.2.3). Catalysed by glutathione synthase: gshB.
- Isomaltose <=> D-Glucose. Isomaltose + H2O <=> alpha-D-Glucose + D-Glucose (R01718, EC 3.2.1.10). Catalysed by oligo-1,6-glucosidase: HYG79_14100.
- H. pylori KDO2-lipid IVA <=> Stearoyl-KDO2-lipid IVA. Octadecanoyl-[acyl-carrier protein] + H. pylori KDO2-lipid IVA <=> Stearoyl-KDO2-lipid IVA + Acyl-carrier protein (R12193, EC 2.3.1.-). Catalysed by Kdo2-lipid IVA lauroyltransferase/acyltransferase: HYG79_17075.
- Acyl-[acyl-carrier protein] + Malonyl-[acyl-carrier protein] <=> 3-Oxoacyl-[acyl-carrier protein] + CO2 + Acyl-carrier protein (R02768, EC 2.3.1.179, 2.3.1.41). Catalysed by 3-oxoacyl-[acyl-carrier-protein] synthase I: HYG79_16870; 3-oxoacyl-[acyl-carrier-protein] synthase II: fabF, HYG79_09670.

Other genes on the map
- HYG79_11615: c-type cytochrome [K00406]
- HYG79_11620: CcoQ/FixQ family Cbb3-type cytochrome c oxidase assembly chaperone [K00407]
- atpB (HYG79_07540): F0F1 ATP synthase subunit A [K02108]
- HYG79_07530: F0F1 ATP synthase subunit B [K02109]
- atpE (HYG79_07535): ATP synthase F0 subunit C [K02110]
- HYG79_07520: F0F1 ATP synthase subunit alpha [K02111; EC 7.1.2.2, 7.2.2.1]
- HYG79_09615: F0F1 ATP synthase subunit beta [K02112; EC 7.1.2.2, 7.2.2.1]
- atpH (HYG79_07525): ATP synthase F1 subunit delta [K02113]
- HYG79_09620: F0F1 ATP synthase subunit epsilon [K02114]
- atpG (HYG79_07515): ATP synthase F1 subunit gamma [K02115]
- HYG79_04080: cbb3-type cytochrome c oxidase subunit I [K02274; EC 7.1.1.9]
- HYG79_04085: cytochrome c oxidase subunit II [K02275; EC 7.1.1.9]
- HYG79_04000: cytochrome c oxidase subunit 3 [K02276; EC 7.1.1.9]
- HYG79_04005: heme-copper oxidase subunit III [K02276; EC 7.1.1.9]
- HYG79_03995: cytochrome C oxidase subunit IV family protein [K02277; EC 7.1.1.9]
- nagB (HYG79_01445): glucosamine-6-phosphate deaminase [K02564; EC 3.5.99.6]
- HYG79_07720: O-antigen ligase family protein [K02847; EC 2.4.99.26]
- HYG79_03245: transpeptidase family protein [K03587; EC 3.4.16.4]
- HYG79_04730: NAD(P)/FAD-dependent oxidoreductase [K03885; EC 1.6.5.9]
- HYG79_02255: transglycosylase domain-containing protein [K05366; EC 2.4.99.28, 3.4.16.4]
- HYG79_08155: penicillin-binding protein [K05366; EC 2.4.99.28, 3.4.16.4]
- pbpC (HYG79_09295): penicillin-binding protein 1C [K05367; EC 2.4.99.28]
- mrdA (HYG79_10750): penicillin-binding protein 2 [K05515; EC 3.4.16.4]
- HYG79_01225: D-alanyl-D-alanine carboxypeptidase [K07259; EC 3.4.16.4, 3.4.21.-]
- HYG79_06455: cytochrome c family protein [K08738]
- crtI (HYG79_01990): phytoene desaturase [K10210; EC 1.14.99.44]
- ccoN (HYG79_11625): cytochrome-c oxidase, cbb3-type subunit I [K15862; EC 7.1.1.9]
- HYG79_03095: VCBS repeat-containing protein [K21162]
- HYG79_05125: VCBS repeat-containing protein [K21162]
- HYG79_10370: CRTAC1 family protein [K21162]
- HYG79_10375: VCBS repeat-containing protein [K21162]
- HYG79_10380: VCBS repeat-containing protein [K21162]
- HYG79_11480: VCBS repeat-containing protein [K21162]
- HYG79_07415: serine hydrolase [K21469; EC 3.4.16.4]

Modules complete in this genome
- Lysine biosynthesis, DAP aminotransferase pathway, aspartate => lysine (M00527)
- Valine/isoleucine biosynthesis, pyruvate => valine / 2-oxobutanoate => isoleucine (M00019)
- Tryptophan biosynthesis, chorismate => tryptophan (M00023)
- C10-C20 isoprenoid biosynthesis, bacteria (M00364)
- Histidine biosynthesis, PRPP => histidine (M00026)
- Methionine degradation (M00035)
- De novo purine biosynthesis, PRPP + glutamine => IMP (M00048)
- Adenine ribonucleotide biosynthesis, IMP => ADP,ATP (M00049)
- Guanine ribonucleotide biosynthesis, IMP => GDP,GTP (M00050)
- Pyrimidine ribonucleotide biosynthesis, UMP => UDP/UTP,CDP/CTP (M00052)
- Cytochrome c oxidase, cbb3-type (M00156)
- Deoxyribonucleotide biosynthesis, ADP/GDP/CDP/UDP => dATP/dGTP/dCTP/dUTP (M00053)
- beta-Oxidation, acyl-CoA synthesis (M00086)
- GABA biosynthesis, eukaryotes, putrescine => GABA (M00135)
- CMP-KDO biosynthesis, ribulose-5P => CMP-KDO (M00063)
- C1-unit interconversion, prokaryotes (M00140)
- Cysteine biosynthesis, homocysteine + serine => cysteine (M00338)
- Histidine degradation, histidine => N-formiminoglutamate => glutamate (M00045)
- Citrate cycle, first carbon oxidation, oxaloacetate => 2-oxoglutarate (M00010)
- Citrate cycle, second carbon oxidation, 2-oxoglutarate => oxaloacetate (M00011)
- Glycolysis, core module involving three-carbon compounds (M00002)
- Gluconeogenesis, oxaloacetate => fructose-6P (M00003)
- Pentose phosphate pathway (Pentose phosphate cycle) (M00004)
- PRPP biosynthesis, ribose-5P => PRPP (M00005)
- Pentose phosphate pathway, oxidative phase, glucose-6P => ribulose-5P (M00006)
- Glycolysis (Embden-Meyerhof pathway), glucose => pyruvate (M00001)
- Pentose phosphate pathway, non-oxidative phase, fructose-6P => ribose-5P (M00007)
- Citrate cycle (TCA cycle, Krebs cycle) (M00009)
- Threonine biosynthesis, aspartate => homoserine => threonine (M00018)
- Coenzyme A biosynthesis, pantothenate => CoA (M00120)
- Biotin biosynthesis, pimeloyl-ACP/CoA => biotin (M00123)
- Lycopene biosynthesis, geranylgeranyl-PP => lycopene (M00097)
- Isoleucine biosynthesis, pyruvate => 2-oxobutanoate (M00535)
- Cytochrome c oxidase, prokaryotes (M00155)
- Glycine cleavage system (M00621)
- F-type ATPase, prokaryotes and chloroplasts (M00157)
- Leucine biosynthesis, 2-oxoisovalerate => 2-oxoisocaproate (M00432)
- Fatty acid biosynthesis, initiation (M00082)
- Fatty acid biosynthesis, elongation (M00083)
- CAM (Crassulacean acid metabolism), dark (M00168)
- Pyruvate oxidation, pyruvate => acetyl-CoA (M00307)
- Phosphatidylethanolamine (PE) biosynthesis, PA => PS => PE (M00093)
- dTDP-L-Rha biosynthesis, Glc-1P => dTDP-L-Rha (M00793)
- Lipoic acid biosynthesis, plants and bacteria, octanoyl-ACP => dihydrolipoyl-E2/H (M00881)
- Proline degradation, proline => glutamate (M00970)
- Proline metabolism (M00972)
- GDP-L-Fuc biosynthesis, GDP-Man => GDP-L-Fuc (M01016)
- UDP-GalNAcA biosynthesis, UDP-GlcNAc => UDP-GalNAcA (M01036)
- UDP-GlcA/GalA biosynthesis, UDP-Glc => UDP-GlcA => UDP-GalA (M00999)
- Zeaxanthin biosynthesis, lycopene => beta-carotene => zeaxanthin (M01045)
- GDP-Man biosynthesis, Fru-6P => GDP-Man (M01000)

Related pathways
- Glycolysis / Gluconeogenesis; Citrate cycle (TCA cycle); Pentose phosphate pathway; Pentose and glucuronate interconversions; Fructose and mannose metabolism; Galactose metabolism; Ascorbate and aldarate metabolism; Fatty acid biosynthesis; Fatty acid degradation; Ubiquinone and other terpenoid-quinone biosynthesis; Oxidative phosphorylation; Arginine biosynthesis; Purine metabolism; Pyrimidine metabolism; Alanine, aspartate and glutamate metabolism; Glycine, serine and threonine metabolism; Monobactam biosynthesis; Cysteine and methionine metabolism; Valine, leucine and isoleucine degradation; Valine, leucine and isoleucine biosynthesis; Lysine biosynthesis; Lysine degradation; Arginine and proline metabolism; Histidine metabolism; Tyrosine metabolism; Phenylalanine metabolism; Benzoate degradation; Tryptophan metabolism; Phenylalanine, tyrosine and tryptophan biosynthesis; Novobiocin biosynthesis; beta-Alanine metabolism; Taurine and hypotaurine metabolism; Selenocompound metabolism; Cyanoamino acid metabolism; D-Amino acid metabolism; Glutathione metabolism; Starch and sucrose metabolism; Other glycan degradation; Amino sugar and nucleotide sugar metabolism; Streptomycin biosynthesis; Polyketide sugar unit biosynthesis; Acarbose and validamycin biosynthesis; Lipopolysaccharide biosynthesis; O-Antigen nucleotide sugar biosynthesis; O-Antigen repeat unit biosynthesis; Exopolysaccharide biosynthesis; Peptidoglycan biosynthesis; Teichoic acid biosynthesis; Glycerolipid metabolism; Inositol phosphate metabolism; Glycerophospholipid metabolism; Ether lipid metabolism; Linoleic acid metabolism; alpha-Linolenic acid metabolism; Sphingolipid metabolism; Pyruvate metabolism; Chloroalkane and chloroalkene degradation; Aminobenzoate degradation; Glyoxylate and dicarboxylate metabolism; Nitrotoluene degradation; Propanoate metabolism; Styrene degradation; Butanoate metabolism; C5-Branched dibasic acid metabolism; One carbon pool by folate; Methane metabolism; Carbon fixation by Calvin cycle; Other carbon fixation pathways; Thiamine metabolism; Riboflavin metabolism; Vitamin B6 metabolism; Nicotinate and nicotinamide metabolism; Pantothenate and CoA biosynthesis; Biotin metabolism; Lipoic acid metabolism; Folate biosynthesis; Porphyrin metabolism; Terpenoid backbone biosynthesis; Carotenoid biosynthesis; Pinene, camphor and geraniol degradation; Nitrogen metabolism; Sulfur metabolism; Degradation of flavonoids; Biosynthesis of unsaturated fatty acids
